A KEGG organism pathway
Organism: Chlamydia pecorum P787 (Prokaryotes > Bacteria > Chlamydiota > Chlamydia)
Genes are placed on KEGG's reference pathway by orthology. The organism may not use every step.

## Reaction sequence 1
Step 1: Acetyl-[acyl-carrier protein] + Malonyl-[acyl-carrier protein] => Acetoacetyl-[acp]. Acetyl-[acyl-carrier protein] + Malonyl-[acyl-carrier protein] <=> Acetoacetyl-[acp] + CO2 + Acyl-carrier protein (R04355, EC 2.3.1.179). Catalysed by 3-oxoacyl-[acyl-carrier-protein] synthase II: fabF (CPE3_0808).
Step 2: Acetoacetyl-[acp] <=> (3R)-3-Hydroxybutanoyl-[acyl-carrier protein]. (3R)-3-Hydroxybutanoyl-[acyl-carrier protein] + NADP+ <=> Acetoacetyl-[acp] + NADPH + H+ (R04533, EC 1.1.1.100). Catalysed by 3-oxoacyl-[acyl-carrier protein] reductase: fabG (CPE3_0471).
Step 3: (3R)-3-Hydroxybutanoyl-[acyl-carrier protein] <=> But-2-enoyl-[acyl-carrier protein]. (3R)-3-Hydroxybutanoyl-[acyl-carrier protein] <=> But-2-enoyl-[acyl-carrier protein] + H2O (R04428, EC 4.2.1.59). Catalysed by 3-hydroxyacyl-[acyl-carrier-protein] dehydratase: fabZ (CPE3_0092).
Step 4: But-2-enoyl-[acyl-carrier protein] <=> Butyryl-[acp]. Butyryl-[acp] + NAD+ <=> But-2-enoyl-[acyl-carrier protein] + NADH + H+ (R04429, EC 1.3.1.9). Catalysed by enoyl-[acyl-carrier protein] reductase I: CPE3_0378. Alternatively: Butyryl-[acp] + NADP+ <=> But-2-enoyl-[acyl-carrier protein] + NADPH + H+ (R04430, EC 1.3.1.10). Catalysed by enoyl-[acyl-carrier protein] reductase I: CPE3_0378.
Step 5: Butyryl-[acp] + Malonyl-[acyl-carrier protein] => 3-Oxohexanoyl-[acp]. Butyryl-[acp] + Malonyl-[acyl-carrier protein] <=> 3-Oxohexanoyl-[acp] + CO2 + Acyl-carrier protein (R04952, EC 2.3.1.179). Catalysed by 3-oxoacyl-[acyl-carrier-protein] synthase II: fabF.
Step 6: 3-Oxohexanoyl-[acp] <=> (3R)-3-Hydroxyhexanoyl-[acyl-carrier protein]. (3R)-3-Hydroxyhexanoyl-[acyl-carrier protein] + NADP+ <=> 3-Oxohexanoyl-[acp] + NADPH + H+ (R04953, EC 1.1.1.100). Catalysed by 3-oxoacyl-[acyl-carrier protein] reductase: fabG.
Step 7: (3R)-3-Hydroxyhexanoyl-[acyl-carrier protein] <=> trans-Hex-2-enoyl-[acp]. (3R)-3-Hydroxyhexanoyl-[acyl-carrier protein] <=> trans-Hex-2-enoyl-[acp] + H2O (R04954, EC 4.2.1.59). Catalysed by 3-hydroxyacyl-[acyl-carrier-protein] dehydratase: fabZ.
Step 8: trans-Hex-2-enoyl-[acp] <=> Hexanoyl-[acp]. Hexanoyl-[acp] + NAD+ <=> trans-Hex-2-enoyl-[acp] + NADH + H+ (R04955, EC 1.3.1.9). Catalysed by enoyl-[acyl-carrier protein] reductase I: CPE3_0378. Alternatively: Hexanoyl-[acp] + NADP+ <=> trans-Hex-2-enoyl-[acp] + NADPH + H+ (R04956, EC 1.3.1.10). Catalysed by enoyl-[acyl-carrier protein] reductase I: CPE3_0378.
Step 9: Hexanoyl-[acp] + Malonyl-[acyl-carrier protein] => 3-Oxooctanoyl-[acp]. Hexanoyl-[acp] + Malonyl-[acyl-carrier protein] <=> 3-Oxooctanoyl-[acp] + CO2 + Acyl-carrier protein (R04957, EC 2.3.1.179). Catalysed by 3-oxoacyl-[acyl-carrier-protein] synthase II: fabF.
Step 10: 3-Oxooctanoyl-[acp] <=> (3R)-3-Hydroxyoctanoyl-[acyl-carrier protein]. (3R)-3-Hydroxyoctanoyl-[acyl-carrier protein] + NADP+ <=> 3-Oxooctanoyl-[acp] + NADPH + H+ (R04536, EC 1.1.1.100). Catalysed by 3-oxoacyl-[acyl-carrier protein] reductase: fabG.
Step 11: (3R)-3-Hydroxyoctanoyl-[acyl-carrier protein] <=> trans-Oct-2-enoyl-[acp]. (3R)-3-Hydroxyoctanoyl-[acyl-carrier protein] <=> trans-Oct-2-enoyl-[acp] + H2O (R04537, EC 4.2.1.59). Catalysed by 3-hydroxyacyl-[acyl-carrier-protein] dehydratase: fabZ.
Step 12: trans-Oct-2-enoyl-[acp] <=> Octanoyl-[acp]. Octanoyl-[acp] + NAD+ <=> trans-Oct-2-enoyl-[acp] + NADH + H+ (R04958, EC 1.3.1.9). Catalysed by enoyl-[acyl-carrier protein] reductase I: CPE3_0378. Alternatively: Octanoyl-[acp] + NADP+ <=> trans-Oct-2-enoyl-[acp] + NADPH + H+ (R04959, EC 1.3.1.10). Catalysed by enoyl-[acyl-carrier protein] reductase I: CPE3_0378.
Step 13: Octanoyl-[acp] + Malonyl-[acyl-carrier protein] => 3-Oxodecanoyl-[acp]. Octanoyl-[acp] + Malonyl-[acyl-carrier protein] <=> 3-Oxodecanoyl-[acp] + CO2 + Acyl-carrier protein (R04960, EC 2.3.1.179). Catalysed by 3-oxoacyl-[acyl-carrier-protein] synthase II: fabF.
Step 14: 3-Oxodecanoyl-[acp] <=> (3R)-3-Hydroxydecanoyl-[acyl-carrier protein]. (3R)-3-Hydroxydecanoyl-[acyl-carrier protein] + NADP+ <=> 3-Oxodecanoyl-[acp] + NADPH (R04534, EC 1.1.1.100). Catalysed by 3-oxoacyl-[acyl-carrier protein] reductase: fabG.
Step 15: (3R)-3-Hydroxydecanoyl-[acyl-carrier protein] <=> trans-Dec-2-enoyl-[acp]. (3R)-3-Hydroxydecanoyl-[acyl-carrier protein] <=> trans-Dec-2-enoyl-[acp] + H2O (R04535, EC 4.2.1.59). Catalysed by 3-hydroxyacyl-[acyl-carrier-protein] dehydratase: fabZ.
Step 16: trans-Dec-2-enoyl-[acp] <=> Decanoyl-[acp]. Decanoyl-[acp] + NAD+ <=> trans-Dec-2-enoyl-[acp] + NADH + H+ (R04961, EC 1.3.1.9). Catalysed by enoyl-[acyl-carrier protein] reductase I: CPE3_0378. Alternatively: Decanoyl-[acp] + NADP+ <=> trans-Dec-2-enoyl-[acp] + NADPH + H+ (R04962, EC 1.3.1.10). Catalysed by enoyl-[acyl-carrier protein] reductase I: CPE3_0378.
Step 17: Decanoyl-[acp] + Malonyl-[acyl-carrier protein] => 3-Oxododecanoyl-[acp]. Decanoyl-[acp] + Malonyl-[acyl-carrier protein] <=> 3-Oxododecanoyl-[acp] + CO2 + Acyl-carrier protein (R04963, EC 2.3.1.179). Catalysed by 3-oxoacyl-[acyl-carrier-protein] synthase II: fabF.
Step 18: 3-Oxododecanoyl-[acp] <=> (3R)-3-Hydroxydodecanoyl-[acyl-carrier protein]. (3R)-3-Hydroxydodecanoyl-[acyl-carrier protein] + NADP+ <=> 3-Oxododecanoyl-[acp] + NADPH + H+ (R04964, EC 1.1.1.100). Catalysed by 3-oxoacyl-[acyl-carrier protein] reductase: fabG.
Step 19: (3R)-3-Hydroxydodecanoyl-[acyl-carrier protein] <=> trans-Dodec-2-enoyl-[acp]. (3R)-3-Hydroxydodecanoyl-[acyl-carrier protein] <=> trans-Dodec-2-enoyl-[acp] + H2O (R04965, EC 4.2.1.59). Catalysed by 3-hydroxyacyl-[acyl-carrier-protein] dehydratase: fabZ.
Step 20: trans-Dodec-2-enoyl-[acp] <=> Dodecanoyl-[acyl-carrier protein]. Dodecanoyl-[acyl-carrier protein] + NAD+ <=> trans-Dodec-2-enoyl-[acp] + NADH + H+ (R04724, EC 1.3.1.9). Catalysed by enoyl-[acyl-carrier protein] reductase I: CPE3_0378. Alternatively: Dodecanoyl-[acyl-carrier protein] + NADP+ <=> trans-Dodec-2-enoyl-[acp] + NADPH + H+ (R04725, EC 1.3.1.10). Catalysed by enoyl-[acyl-carrier protein] reductase I: CPE3_0378.
Step 21: Dodecanoyl-[acyl-carrier protein] + Malonyl-[acyl-carrier protein] => 3-Oxotetradecanoyl-[acp]. Dodecanoyl-[acyl-carrier protein] + Malonyl-[acyl-carrier protein] <=> 3-Oxotetradecanoyl-[acp] + CO2 + Acyl-carrier protein (R04726, EC 2.3.1.179). Catalysed by 3-oxoacyl-[acyl-carrier-protein] synthase II: fabF.
Step 22: 3-Oxotetradecanoyl-[acp] <=> (3R)-3-Hydroxytetradecanoyl-[acyl-carrier protein]. (3R)-3-Hydroxytetradecanoyl-[acyl-carrier protein] + NADP+ <=> 3-Oxotetradecanoyl-[acp] + NADPH + H+ (R04566, EC 1.1.1.100). Catalysed by 3-oxoacyl-[acyl-carrier protein] reductase: fabG.
Step 23: (3R)-3-Hydroxytetradecanoyl-[acyl-carrier protein] <=> trans-Tetradec-2-enoyl-[acp]. (3R)-3-Hydroxytetradecanoyl-[acyl-carrier protein] <=> trans-Tetradec-2-enoyl-[acp] + H2O (R04568, EC 4.2.1.59). Catalysed by 3-hydroxyacyl-[acyl-carrier-protein] dehydratase: fabZ.
Step 24: trans-Tetradec-2-enoyl-[acp] <=> Tetradecanoyl-[acp]. Tetradecanoyl-[acp] + NAD+ <=> trans-Tetradec-2-enoyl-[acp] + NADH + H+ (R04966, EC 1.3.1.9). Catalysed by enoyl-[acyl-carrier protein] reductase I: CPE3_0378. Alternatively: Tetradecanoyl-[acp] + NADP+ <=> trans-Tetradec-2-enoyl-[acp] + NADPH + H+ (R04967, EC 1.3.1.10). Catalysed by enoyl-[acyl-carrier protein] reductase I: CPE3_0378.
Step 25: Tetradecanoyl-[acp] + Malonyl-[acyl-carrier protein] => 3-Oxohexadecanoyl-[acp]. Tetradecanoyl-[acp] + Malonyl-[acyl-carrier protein] <=> 3-Oxohexadecanoyl-[acp] + CO2 + Acyl-carrier protein (R04968, EC 2.3.1.179). Catalysed by 3-oxoacyl-[acyl-carrier-protein] synthase II: fabF.
Step 26: 3-Oxohexadecanoyl-[acp] <=> (3R)-3-Hydroxypalmitoyl-[acyl-carrier protein]. (3R)-3-Hydroxypalmitoyl-[acyl-carrier protein] + NADP+ <=> 3-Oxohexadecanoyl-[acp] + NADPH + H+ (R04543, EC 1.1.1.100). Catalysed by 3-oxoacyl-[acyl-carrier protein] reductase: fabG.
Step 27: (3R)-3-Hydroxypalmitoyl-[acyl-carrier protein] <=> trans-Hexadec-2-enoyl-[acp]. (3R)-3-Hydroxypalmitoyl-[acyl-carrier protein] <=> trans-Hexadec-2-enoyl-[acp] + H2O (R04544, EC 4.2.1.59). Catalysed by 3-hydroxyacyl-[acyl-carrier-protein] dehydratase: fabZ.
Step 28: trans-Hexadec-2-enoyl-[acp] <=> Hexadecanoyl-[acp]. Hexadecanoyl-[acp] + NAD+ <=> trans-Hexadec-2-enoyl-[acp] + NADH + H+ (R04969, EC 1.3.1.9). Catalysed by enoyl-[acyl-carrier protein] reductase I: CPE3_0378. Alternatively: Hexadecanoyl-[acp] + NADP+ <=> trans-Hexadec-2-enoyl-[acp] + NADPH + H+ (R04970, EC 1.3.1.10). Catalysed by enoyl-[acyl-carrier protein] reductase I: CPE3_0378.

## Reaction sequence 2 (genes listed for only part of it)
Step 1: Acetyl-CoA <=> Malonyl-CoA. ATP + Acetyl-CoA + HCO3- <=> ADP + Orthophosphate + Malonyl-CoA (R00742, EC 6.4.1.2). Catalysed by acetyl-CoA carboxylase, biotin carboxylase subunit: accC (CPE3_0561); acetyl-CoA carboxylase carboxyl transferase subunit alpha: accA (CPE3_0370); acetyl-CoA carboxylase carboxyl transferase subunit beta: accD (CPE3_0337); acetyl-CoA carboxylase biotin carboxyl carrier protein: accB (CPE3_0562).
Step 2: Malonyl-CoA => Malonyl-[acyl-carrier protein]. Malonyl-CoA + Acyl-carrier protein <=> CoA + Malonyl-[acyl-carrier protein] (R01626, EC 2.3.1.39). Catalysed by [acyl-carrier-protein] S-malonyltransferase: fabD (CPE3_0470).
Step 3: From the substrate of step 1: Acetyl-CoA => Acetyl-[acyl-carrier protein]. Reaction R01624. No gene is listed for this step.
Step 4: Acetyl-[acyl-carrier protein] + Malonyl-[acyl-carrier protein] => Acetoacetyl-[acp]. Reaction R04355 (fabF), as in step 1 of reaction sequence 1.
* Alternative to steps 3-4: Acetyl-CoA + Malonyl-[acyl-carrier protein] => Acetoacetyl-[acp]. Acetyl-CoA + Malonyl-[acyl-carrier protein] <=> Acetoacetyl-[acp] + CoA + CO2 (R10707, EC 2.3.1.180). Catalysed by 3-oxoacyl-[acyl-carrier-protein] synthase III: fabH (CPE3_0469).

## Further reactions
* Acyl-[acyl-carrier protein] + Malonyl-[acyl-carrier protein] => 3-Oxoacyl-[acyl-carrier protein]. Acyl-[acyl-carrier protein] + Malonyl-[acyl-carrier protein] <=> 3-Oxoacyl-[acyl-carrier protein] + CO2 + Acyl-carrier protein (R02768, EC 2.3.1.179). Catalysed by 3-oxoacyl-[acyl-carrier-protein] synthase II: fabF.
* 3-Oxoacyl-[acyl-carrier protein] <=> (3R)-3-Hydroxyacyl-[acyl-carrier protein]. (3R)-3-Hydroxyacyl-[acyl-carrier protein] + NADP+ <=> 3-Oxoacyl-[acyl-carrier protein] + NADPH + H+ (R02767, EC 1.1.1.100). Catalysed by 3-oxoacyl-[acyl-carrier protein] reductase: fabG.
* (3R)-3-Hydroxyacyl-[acyl-carrier protein] <=> trans-2,3-Dehydroacyl-[acyl-carrier protein]. (3R)-3-Hydroxyacyl-[acyl-carrier protein] <=> trans-2,3-Dehydroacyl-[acyl-carrier protein] + H2O (R10208, EC 4.2.1.59). Catalysed by 3-hydroxyacyl-[acyl-carrier-protein] dehydratase: fabZ.
* trans-2,3-Dehydroacyl-[acyl-carrier protein] <=> Acyl-[acyl-carrier protein]. Acyl-[acyl-carrier protein] + NAD+ <=> trans-2,3-Dehydroacyl-[acyl-carrier protein] + NADH + H+ (R01403, EC 1.3.1.9). Catalysed by enoyl-[acyl-carrier protein] reductase I: CPE3_0378.
* trans-2,3-Dehydroacyl-[acyl-carrier protein] <=> Acyl-[acyl-carrier protein]. Acyl-[acyl-carrier protein] + NADP+ <=> trans-2,3-Dehydroacyl-[acyl-carrier protein] + NADPH + H+ (R01404, EC 1.3.1.10). Catalysed by enoyl-[acyl-carrier protein] reductase I: CPE3_0378.
* Hexadecanoyl-[acp] + Malonyl-[acyl-carrier protein] => 3-Oxostearoyl-[acp]. Hexadecanoyl-[acp] + Malonyl-[acyl-carrier protein] <=> 3-Oxostearoyl-[acp] + Acyl-carrier protein + CO2 (R07762, EC 2.3.1.179). Catalysed by 3-oxoacyl-[acyl-carrier-protein] synthase II: fabF.
* 3-Oxostearoyl-[acp] <=> (3R)-3-Hydroxyoctadecanoyl-[acyl-carrier protein]. 3-Oxostearoyl-[acp] + NADPH + H+ <=> (3R)-3-Hydroxyoctadecanoyl-[acyl-carrier protein] + NADP+ (R07763, EC 1.1.1.100). Catalysed by 3-oxoacyl-[acyl-carrier protein] reductase: fabG.
* (3R)-3-Hydroxyoctadecanoyl-[acyl-carrier protein] <=> (2E)-Octadecenoyl-[acp]. (3R)-3-Hydroxyoctadecanoyl-[acyl-carrier protein] <=> (2E)-Octadecenoyl-[acp] + H2O (R07764, EC 2.3.1.-, 4.2.1.-). Catalysed by 3-hydroxyacyl-[acyl-carrier-protein] dehydratase: fabZ.
* (2E)-Octadecenoyl-[acp] <=> Octadecanoyl-[acyl-carrier protein]. (2E)-Octadecenoyl-[acp] + NADH + H+ <=> Octadecanoyl-[acyl-carrier protein] + NAD+ (R07765, EC 1.3.1.9). Catalysed by enoyl-[acyl-carrier protein] reductase I: CPE3_0378.

## Other genes on the map
* acpP (CPE3_0472): acyl carrier protein [K02078]

Name of this pathway: Fatty acid biosynthesis - Chlamydia pecorum P787
KEGG pathway cpec00061
Class: Metabolism > Lipid metabolism

## Modules complete in this genome
* Fatty acid biosynthesis, initiation (M00082)
* Fatty acid biosynthesis, elongation (M00083)
